Vitamin B6 metabolism in an organism or community that the file does not name
Subsystem of SRR9275185.asm1 (Gibbons-Lab/2021_microbiome_course_data), a genome-scale metabolic model of an organism or community that the file does not name. It holds 3 reactions and 1 gene.
The model file names no subsystems; reactions are grouped by the subsystem or pathway that their identifiers have in BiGG, VMH, KEGG or MetaCyc, so a group may be only a fragment of its pathway.

- 2-Oxoglutarate + Pyridoxamine 5'-phosphate -> D-Glutamate + Pyridoxal 5'-phosphate in the cytosol. P52O, no gene assigned.
- O2 + Pyridoxine -> Hydrogen peroxide + Pyridoxal in the cytosol. Pyridoxine oxidase (EC 1.1.3.12, 1.4.3.5), no gene assigned. Rhea 15033, 15034; KEGG R01711; MetaNetX MNXR103363.
- H+ + NADPH + Pyridoxal -> NADP+ + Pyridoxine in the cytosol. Pyridoxine:NADP+ 4-oxidoreductase (EC 1.1.1.65), encoded by k141_37_103. Rhea 16129, 16130; KEGG R01708; MetaNetX MNXR103366.